# Metabolic pathways - Edwardsiella ictaluri (part 6 of 8)
KEGG pathway eic01100
Organism: Edwardsiella ictaluri (Prokaryotes > Bacteria > Enterobacteria > Edwardsiella)
Derived from the reference map by orthology, which does not show that the pathway is active here.

[Further reactions]
- Ubiquinone + NADH + H+ => Ubiquinol + NAD+. Ubiquinone + NADH + H+ + 4 H+ <=> Ubiquinol + NAD+ + 4 H+ (R11945, EC 7.1.1.2). Catalysed by NADH-quinone oxidoreductase subunit A: NT01EI_2679; NADH-quinone oxidoreductase subunit B: NT01EI_2678; NADH-quinone oxidoreductase subunit E: NT01EI_2676; NADH-quinone oxidoreductase subunit F: NT01EI_2675; NADH-quinone oxidoreductase subunit G: NT01EI_2674; NADH-quinone oxidoreductase subunit H: NT01EI_2673; NADH-quinone oxidoreductase subunit I: NADH-quinone oxidoreductase (NT01EI_2672); NADH-quinone oxidoreductase subunit J: NT01EI_2671; NADH-quinone oxidoreductase subunit K: NT01EI_2670; NADH-quinone oxidoreductase subunit L: NT01EI_2669; NADH-quinone oxidoreductase subunit M: NT01EI_2668; NADH-quinone oxidoreductase subunit N: NT01EI_2667; NADH-quinone oxidoreductase subunit C/D: NT01EI_2677.
- D-Ribose 5-phosphate <=> 5-Phospho-alpha-D-ribose 1-diphosphate. ATP + D-Ribose 5-phosphate <=> AMP + 5-Phospho-alpha-D-ribose 1-diphosphate (R01049, EC 2.7.6.1). Catalysed by ribose-phosphate pyrophosphokinase: NT01EI_1560.
- 2-Oxoadipate <=> Glutaryl-CoA. 2-Oxoadipate + CoA + NAD+ <=> Glutaryl-CoA + CO2 + NADH + H+ (R01933, EC 1.2.1.-). Catalysed by dihydrolipoyl dehydrogenase: NT01EI_0760, NT01EI_3843; 2-oxoglutarate dehydrogenase E2 component (dihydrolipoamide succinyltransferase): NT01EI_2867.
- Malonyl-[acyl-carrier protein] + Hexadecanoyl-[acp] <=> 3-Oxostearoyl-[acp]. Hexadecanoyl-[acp] + Malonyl-[acyl-carrier protein] <=> 3-Oxostearoyl-[acp] + Acyl-carrier protein + CO2 (R07762, EC 2.3.1.179, 2.3.1.41). Catalysed by 3-oxoacyl-[acyl-carrier-protein] synthase I: NT01EI_2727; 3-oxoacyl-[acyl-carrier-protein] synthase II: NT01EI_2367.
- 3-Oxostearoyl-[acp] <=> (3R)-3-Hydroxyoctadecanoyl-[acyl-carrier protein]. 3-Oxostearoyl-[acp] + NADPH + H+ <=> (3R)-3-Hydroxyoctadecanoyl-[acyl-carrier protein] + NADP+ (R07763, EC 1.1.1.100). Catalysed by 3-oxoacyl-[acyl-carrier protein] reductase: NT01EI_2369, NT01EI_2713.
- (3R)-3-Hydroxyoctadecanoyl-[acyl-carrier protein] <=> (2E)-Octadecenoyl-[acp]. (3R)-3-Hydroxyoctadecanoyl-[acyl-carrier protein] <=> (2E)-Octadecenoyl-[acp] + H2O (R07764, EC 2.3.1.-, 4.2.1.-). Catalysed by 3-hydroxyacyl-[acyl-carrier-protein] dehydratase: NT01EI_0849.
- Octanoic acid <=> [Lipoyl-carrier protein E2]-N6-octanoyl-L-lysine. ATP + Octanoic acid + Lipoyl-carrier protein E2 <=> [Lipoyl-carrier protein E2]-N6-octanoyl-L-lysine + AMP + Diphosphate (R12429, EC 6.3.1.20). Catalysed by lipoate---protein ligase: NT01EI_1902.
- CoA <=> Acyl-carrier protein. CoA + Apo-[acyl-carrier protein] <=> Adenosine 3',5'-bisphosphate + Acyl-carrier protein (R01625, EC 2.7.8.7). Catalysed by holo-[acyl-carrier protein] synthase: NT01EI_3028; enterobactin synthetase component D / holo-[acyl-carrier protein] synthase: NT01EI_2392.
- Acyl-carrier protein <=> Pantetheine 4'-phosphate. Acyl-carrier protein + H2O <=> Pantetheine 4'-phosphate + Apo-[acyl-carrier protein] (R01623, EC 3.1.4.14). Catalysed by acyl carrier protein phosphodiesterase: NT01EI_1037.
- Pantetheine 4'-phosphate <=> Dephospho-CoA. Dephospho-CoA + H2O <=> Pantetheine 4'-phosphate + AMP (R03036, EC 3.6.1.9). Catalysed by nucleoside triphosphate diphosphatase: NT01EI_3024.
- Butanoyl-CoA <=> Acetoacetyl-CoA. Butanoyl-CoA + Acetoacetate <=> Butanoic acid + Acetoacetyl-CoA (R01365, EC 2.8.3.9). Catalysed by acetate CoA/acetoacetate CoA-transferase alpha subunit: NT01EI_2206; acetate CoA/acetoacetate CoA-transferase beta subunit: NT01EI_2207.
- Acetoacetyl-CoA <=> Acetoacetate. Acetoacetyl-CoA + Acetate <=> Acetoacetate + Acetyl-CoA (R01359, EC 2.8.3.8). Catalysed by acetate CoA/acetoacetate CoA-transferase alpha subunit: NT01EI_2206; acetate CoA/acetoacetate CoA-transferase beta subunit: NT01EI_2207.
- Crotonoyl-CoA <=> Butanoyl-CoA. Butanoyl-CoA + NAD+ <=> Crotonoyl-CoA + NADH + H+ (R01171, EC 1.3.1.44). Catalysed by enoyl-[acyl-carrier protein] reductase / trans-2-enoyl-CoA reductase (NAD+): NT01EI_1823.
- Propanoyl-CoA <=> Propanoyl phosphate. Propanoyl-CoA + Orthophosphate <=> Propanoyl phosphate + CoA (R00921, EC 2.3.1.8). Catalysed by phosphate acetyltransferase: NT01EI_2695.
- Fumarate <=> L-Aspartate. L-Aspartate <=> Fumarate + Ammonia (R00490, EC 4.3.1.1). Catalysed by aspartate ammonia-lyase: NT01EI_0377.
- L-Glutamate <=> L-Glutamine. L-Glutamine + H2O <=> L-Glutamate + Ammonia (R00256, EC 3.5.1.2, 6.3.5.5). Catalysed by glutaminase: NT01EI_0275, NT01EI_0904; carbamoyl-phosphate synthase large subunit: NT01EI_0690; carbamoyl-phosphate synthase small subunit: NT01EI_0689.
- L-Glutamate <=> D-Glutamate (R00260, EC 5.1.1.3). Catalysed by glutamate racemase: NT01EI_3830.
- 2-Oxoglutarate <=> L-Glutamate. 2 L-Glutamate + NADP+ <=> L-Glutamine + 2-Oxoglutarate + NADPH + H+ (R00114, EC 1.4.1.13). Catalysed by glutamate synthase (NADPH) large chain: NT01EI_0605; glutamate synthase (NADPH) small chain: NT01EI_0603.
- L-Glutamate <=> (S)-1-Pyrroline-5-carboxylate. (S)-1-Pyrroline-5-carboxylate + NAD+ + 2 H2O <=> L-Glutamate + NADH + H+ (R00707, EC 1.2.1.88). Catalysed by RHH-type transcriptional regulator, proline utilization regulon repressor / proline dehydrogenase / delta 1-pyrroline-5-carboxylate dehydrogenase: NT01EI_2124.
- Glyoxylate <=> Glycolate. Glycolate + NADP+ <=> Glyoxylate + NADPH + H+ (R00465, EC 1.1.1.79). Catalysed by glyoxylate/hydroxypyruvate/2-ketogluconate reductase: NT01EI_2538; glyoxylate/hydroxypyruvate reductase: NT01EI_1576.
- (4R)-4-Hydroxy-2-oxoglutarate <=> L-erythro-4-Hydroxyglutamate. L-erythro-4-Hydroxyglutamate + 2-Oxoglutarate <=> (4R)-4-Hydroxy-2-oxoglutarate + L-Glutamate (R05052, EC 2.6.1.1). Catalysed by aspartate aminotransferase: NT01EI_1357.
- L-erythro-4-Hydroxyglutamate <=> L-1-Pyrroline-3-hydroxy-5-carboxylate. L-1-Pyrroline-3-hydroxy-5-carboxylate + NAD+ + 2 H2O <=> L-erythro-4-Hydroxyglutamate + NADH + H+ (R04444, EC 1.2.1.88). Catalysed by RHH-type transcriptional regulator, proline utilization regulon repressor / proline dehydrogenase / delta 1-pyrroline-5-carboxylate dehydrogenase: NT01EI_2124.
- L-erythro-4-Hydroxyglutamate <=> L-1-Pyrroline-3-hydroxy-5-carboxylate. L-1-Pyrroline-3-hydroxy-5-carboxylate + NADP+ + 2 H2O <=> L-erythro-4-Hydroxyglutamate + NADPH + H+ (R04445, EC 1.2.1.88). Catalysed by RHH-type transcriptional regulator, proline utilization regulon repressor / proline dehydrogenase / delta 1-pyrroline-5-carboxylate dehydrogenase: NT01EI_2124.
- L-erythro-4-Hydroxyglutamate <=> L-4-Hydroxyglutamate semialdehyde. L-erythro-4-Hydroxyglutamate + NADH + H+ <=> L-4-Hydroxyglutamate semialdehyde + NAD+ + H2O (R05051, EC 1.2.1.88). Catalysed by RHH-type transcriptional regulator, proline utilization regulon repressor / proline dehydrogenase / delta 1-pyrroline-5-carboxylate dehydrogenase: NT01EI_2124.
- Pyridoxine <=> Pyridoxine phosphate. ATP + Pyridoxine <=> ADP + Pyridoxine phosphate (R01909, EC 2.7.1.35). Catalysed by pyridoxine kinase: NT01EI_2095.
- Glycine <=> L-2-Amino-3-oxobutanoic acid. Acetyl-CoA + Glycine <=> CoA + L-2-Amino-3-oxobutanoic acid (R00371, EC 2.3.1.29). Catalysed by glycine C-acetyltransferase: NT01EI_0073.
- Glycine <=> L-Threonine. L-Threonine <=> Glycine + Acetaldehyde (R00751, EC 4.1.2.48). Catalysed by threonine aldolase: NT01EI_2506.
- L-Threonine <=> L-2-Amino-3-oxobutanoic acid. L-Threonine + NAD+ <=> L-2-Amino-3-oxobutanoic acid + NADH + H+ (R01465, EC 1.1.1.103). Catalysed by threonine 3-dehydrogenase: NT01EI_0074.
- Ammonia <=> Hydroxylamine. Ammonia + NAD+ + H2O <=> Hydroxylamine + NADH + H+ (R00143, EC 1.7.99.1). Catalysed by hydroxylamine reductase: NT01EI_2500.
- Ammonia <=> Carbamoyl phosphate. ATP + Ammonia + HCO3- <=> ADP + Carbamoyl phosphate + H2O (R00150, EC 2.7.2.2). Catalysed by carbamate kinase: NT01EI_3529.
- L-Aspartate <=> D-Aspartate (R00491, EC 5.1.1.13). Catalysed by aspartate racemase: NT01EI_1000.
- Acetate <=> Acetyl adenylate. ATP + Acetate <=> Diphosphate + Acetyl adenylate (R00316, EC 6.2.1.1). Catalysed by acetyl-CoA synthetase: NT01EI_0193.
- Acetyl adenylate <=> Acetyl-CoA. Acetyl adenylate + CoA <=> AMP + Acetyl-CoA (R00236, EC 6.2.1.1). Catalysed by acetyl-CoA synthetase: NT01EI_0193.
- Acetaldehyde <=> Acetate. Acetaldehyde + NADP+ + H2O <=> Acetate + NADPH + H+ (R00711, EC 1.2.1.-). Catalysed by aldehyde dehydrogenase: NT01EI_3474.
- Phosphonoacetaldehyde <=> Phosphonoacetate. Phosphonoacetaldehyde + NAD+ + H2O <=> Phosphonoacetate + NADH + H+ (R04251, EC 1.2.1.-). Catalysed by phosphonoacetaldehyde dehydrogenase: NT01EI_2701.
- (R)-Lactate <=> Methylglyoxal. (R)-Lactate <=> Methylglyoxal + H2O (R09796, EC 4.2.1.130). Catalysed by D-lactate dehydratase / protein deglycase: NT01EI_2286.
- Acetyl phosphate <=> Acetate. Acetyl phosphate + H2O <=> Acetate + Orthophosphate (R00317, EC 3.6.1.7). Catalysed by acylphosphatase: NT01EI_1403.
- Pyruvate <=> Acetyl-CoA. Acetyl-CoA + Formate <=> CoA + Pyruvate (R00212, EC 2.3.1.54). Catalysed by formate C-acetyltransferase: NT01EI_2463.
- Pyruvate <=> (R)-Lactate. (R)-Lactate + NAD+ <=> Pyruvate + NADH + H+ (R00704, EC 1.1.1.28). Catalysed by D-lactate dehydrogenase (quinone): NT01EI_1147; D-lactate dehydrogenase: NT01EI_1938.
- Pyruvate <=> L-Cysteine. L-Cysteine + H2O <=> Hydrogen sulfide + Pyruvate + Ammonia (R00782, EC 4.4.1.13). Catalysed by cysteine-S-conjugate beta-lyase: NT01EI_2145; cysteine-S-conjugate beta-lyase: NT01EI_1053, NT01EI_1586.
- L-Cystine <=> Thiocysteine. L-Cystine + H2O <=> Pyruvate + Ammonia + Thiocysteine (R02408, EC 4.4.1.13). Catalysed by cysteine-S-conjugate beta-lyase: NT01EI_2145; cysteine-S-conjugate beta-lyase: NT01EI_1053, NT01EI_1586.
- L-Cysteate <=> 3-Sulfopyruvate. L-Cysteate + 2-Oxoglutarate <=> 3-Sulfopyruvate + L-Glutamate (R02433, EC 2.6.1.1). Catalysed by aspartate aminotransferase: NT01EI_1357.
- D-Alanine <=> D-Alanyl-D-alanine. ATP + 2 D-Alanine <=> ADP + Orthophosphate + D-Alanyl-D-alanine (R01150, EC 6.3.2.4). Catalysed by D-alanine-D-alanine ligase: NT01EI_0738, NT01EI_3744.
- Pyruvate <=> Mercaptopyruvate. Mercaptopyruvate + Thioredoxin <=> Hydrogen sulfide + Pyruvate + Thioredoxin disulfide (R03105, EC 2.8.1.2). Catalysed by thiosulfate/3-mercaptopyruvate sulfurtransferase: NT01EI_1838.
- L-Cysteine <=> D-Cysteine (R00903, EC 5.1.1.10). Catalysed by amino-acid racemase: NT01EI_1274.
- 3-Sulfinylpyruvate <=> 3-Sulfino-L-alanine. 3-Sulfino-L-alanine + 2-Oxoglutarate <=> 3-Sulfinylpyruvate + L-Glutamate (R02619, EC 2.6.1.1). Catalysed by aspartate aminotransferase: NT01EI_1357.
- L-Cysteine + [Enzyme]-cysteine <=> [Enzyme]-S-sulfanylcysteine. [Enzyme]-cysteine + L-Cysteine <=> [Enzyme]-S-sulfanylcysteine + L-Alanine (R07460, EC 2.8.1.7). Catalysed by cysteine desulfurase: NT01EI_3183.
- 3-Sulfino-L-alanine <=> Hypotaurine. 3-Sulfino-L-alanine <=> Hypotaurine + CO2 (R02466, EC 4.1.1.15). Catalysed by glutamate decarboxylase: NT01EI_0906.
- Taurine <=> L-Cysteate. L-Cysteate <=> Taurine + CO2 (R01682, EC 4.1.1.15). Catalysed by glutamate decarboxylase: NT01EI_0906.
- Pyruvate <=> (R)-Lactate. (R)-Lactate + Quinone <=> Pyruvate + Hydroquinone (R11591, EC 1.1.5.12). Catalysed by D-lactate dehydrogenase (quinone): NT01EI_1147.
- Mercaptopyruvate <=> L-Cysteine. L-Cysteine + 2-Oxoglutarate <=> Mercaptopyruvate + Glutamate (R00896, EC 2.6.1.1). Catalysed by aspartate aminotransferase: NT01EI_1357.
- Methylglyoxal <=> Hydroxyacetone. Methylglyoxal + NADPH + H+ <=> Hydroxyacetone + NADP+ (R02528, EC 1.1.1.-). Catalysed by NADP-dependent alcohol dehydrogenase: NT01EI_0246.
- Phosphoenolpyruvate <=> Pyruvate. Nucleoside triphosphate + Pyruvate <=> NDP + Phosphoenolpyruvate (R02320, EC 2.7.1.40). Catalysed by pyruvate kinase: NT01EI_1605, NT01EI_1846.
- L-Threonine <=> L-Threonine O-3-phosphate. L-Threonine + ATP <=> L-Threonine O-3-phosphate + ADP (R06531, EC 2.7.1.177). Catalysed by L-threonine kinase: NT01EI_2195.
- L-Threonine O-3-phosphate <=> D-1-Aminopropan-2-ol O-phosphate. L-Threonine O-3-phosphate <=> D-1-Aminopropan-2-ol O-phosphate + CO2 (R06530, EC 4.1.1.81). Catalysed by threonine-phosphate decarboxylase: NT01EI_1848.
- 2-Oxoglutarate <=> Succinyl-CoA. 2-Oxoglutarate + CoA + NAD+ <=> Succinyl-CoA + CO2 + NADH + H+ (R08549, EC 1.2.1.105). Catalysed by 2-oxoglutarate dehydrogenase E1 component: NT01EI_2868; dihydrolipoyl dehydrogenase: NT01EI_0760, NT01EI_3843; 2-oxoglutarate dehydrogenase E2 component (dihydrolipoamide succinyltransferase): NT01EI_2867.
- D-Glutamate <=> D-Glutamine. D-Glutamine + H2O <=> D-Glutamate + Ammonia (R01579, EC 3.5.1.2). Catalysed by glutaminase: NT01EI_0275, NT01EI_0904.
- L-Glutamine <=> D-Glutamine (R00579, EC 5.1.1.10). Catalysed by amino-acid racemase: NT01EI_1274.
- Long-chain acyl-[acyl-carrier protein] <=> 5'-Methylthioadenosine. Acyl-[acyl-carrier protein] + S-Adenosyl-L-methionine <=> Acyl-carrier protein + 5'-Methylthioadenosine + N-Acyl-L-homoserine lactone (R08940, EC 2.3.1.184). Catalysed by acyl homoserine lactone synthase: NT01EI_2879.
- (S)-Methylmalonate semialdehyde <=> Propanoyl-CoA. (S)-Methylmalonate semialdehyde + CoA + NAD+ <=> Propanoyl-CoA + CO2 + NADH + H+ (R00935, EC 1.2.1.27). Catalysed by malonate-semialdehyde dehydrogenase (acetylating) / methylmalonate-semialdehyde dehydrogenase: NT01EI_2137.
- (9Z,12Z,15Z)-Octadecatrienoic acid <=> Phosphatidylcholine. Phosphatidylcholine + H2O <=> 1-Acyl-sn-glycero-3-phosphocholine + (9Z,12Z,15Z)-Octadecatrienoic acid (R07859, EC 3.1.1.4). Catalysed by phospholipase A1/A2: NT01EI_0121.
- (9Z,12Z,15Z)-Octadecatrienoic acid <=> Phosphatidylcholine. Phosphatidylcholine + H2O <=> 2-Acyl-sn-glycero-3-phosphocholine + (9Z,12Z,15Z)-Octadecatrienoic acid (R07860, EC 3.1.1.32). Catalysed by phospholipase A1/A2: NT01EI_0121.
- D-Phenylalanine <=> Phenylpyruvate. D-Phenylalanine + H2O + Quinone <=> Phenylpyruvate + Ammonia + Hydroquinone (R01374, EC 1.4.5.1). Catalysed by D-amino-acid dehydrogenase: NT01EI_1632.
- L-Phenylalanine <=> 2-Phenylacetamide. L-Phenylalanine + Oxygen <=> 2-Phenylacetamide + CO2 (R00698, EC 1.11.1.21). Catalysed by catalase-peroxidase: NT01EI_0971.
- Mandelonitrile <=> Prunasin. Prunasin + H2O <=> Mandelonitrile + D-Glucose (R02558, EC 3.2.1.21). Catalysed by beta-glucosidase: NT01EI_2665, NT01EI_3243.
- Prunasin <=> Amygdalin. Prunasin + D-Glucose <=> Amygdalin + H2O (R02985, EC 3.2.1.21). Catalysed by beta-glucosidase: NT01EI_2665, NT01EI_3243.
- Quercetin <=> Isoquercitrin. Isoquercitrin + H2O <=> Quercetin + beta-D-Glucose (R13065, EC 3.2.1.21). Catalysed by beta-glucosidase: NT01EI_2665, NT01EI_3243.
- 4-Coumaryl alcohol <=> p-Hydroxyphenyl lignin (R04007, EC 1.11.1.21). Catalysed by catalase-peroxidase: NT01EI_0971.
- Coniferyl alcohol <=> Guaiacyl lignin (R02596, EC 1.11.1.21). Catalysed by catalase-peroxidase: NT01EI_0971.
- Sinapyl alcohol <=> Syringyl lignin (R03919, EC 1.11.1.21). Catalysed by catalase-peroxidase: NT01EI_0971.
- Itaconate <=> Itaconyl-CoA. ATP + Itaconate + CoA <=> ADP + Orthophosphate + Itaconyl-CoA (R02404, EC 6.2.1.5). Catalysed by succinyl-CoA synthetase alpha subunit: NT01EI_2865; succinyl-CoA synthetase beta subunit: NT01EI_2866.
- Glycerone phosphate <=> Methylglyoxal. Glycerone phosphate <=> Methylglyoxal + Orthophosphate (R01016, EC 4.2.3.3). Catalysed by methylglyoxal synthase: NT01EI_1398.
- 2-Deoxy-5-keto-D-gluconic acid 6-phosphate <=> 2-Deoxy-5-keto-D-gluconic acid. 2-Deoxy-5-keto-D-gluconic acid + ATP <=> 2-Deoxy-5-keto-D-gluconic acid 6-phosphate + ADP (R05661, EC 2.7.1.92). Catalysed by 5-dehydro-2-deoxygluconokinase: NT01EI_2130.
- GTP <=> GMP. GTP + H2O <=> GMP + Diphosphate (R00426, EC 3.6.1.9). Catalysed by nucleoside triphosphate diphosphatase: NT01EI_3024.
- GTP <=> Guanosine 3'-diphosphate 5'-triphosphate. ATP + GTP <=> AMP + Guanosine 3'-diphosphate 5'-triphosphate (R00429, EC 2.7.6.5). Catalysed by GTP pyrophosphokinase: NT01EI_3025; GTP diphosphokinase / guanosine-3',5'-bis(diphosphate) 3'-diphosphatase: NT01EI_0032; GTP pyrophosphokinase: NT01EI_2250.
- Guanosine 3'-diphosphate 5'-triphosphate <=> Guanosine 3',5'-bis(diphosphate). Guanosine 3'-diphosphate 5'-triphosphate + H2O <=> Guanosine 3',5'-bis(diphosphate) + Orthophosphate (R03409, EC 3.6.1.11, 3.6.1.40). Catalysed by exopolyphosphatase / guanosine-5'-triphosphate,3'-diphosphate pyrophosphatase: NT01EI_0086, NT01EI_1187.
- Guanosine 3',5'-bis(diphosphate) <=> GDP. Guanosine 3',5'-bis(diphosphate) + H2O <=> GDP + Diphosphate (R00336, EC 3.1.7.2). Catalysed by GTP diphosphokinase / guanosine-3',5'-bis(diphosphate) 3'-diphosphatase: NT01EI_0032.
- GDP <=> GTP. GTP + Pyruvate <=> GDP + Phosphoenolpyruvate (R00430, EC 2.7.1.40). Catalysed by pyruvate kinase: NT01EI_1605, NT01EI_1846.
- GTP <=> 3',5'-Cyclic GMP. GTP <=> 3',5'-Cyclic GMP + Diphosphate (R00434, EC 4.6.1.1). Catalysed by adenylate cyclase, class 1: NT01EI_0111.
- 3',5'-Cyclic GMP <=> GMP. 3',5'-Cyclic GMP + H2O <=> GMP (R01234, EC 3.1.4.17). Catalysed by 3',5'-cyclic-nucleotide phosphodiesterase: NT01EI_2884.
- GMP <=> Guanosine. ATP + Guanosine <=> ADP + GMP (R01228, EC 2.7.1.73). Catalysed by inosine kinase: NT01EI_1125.
- Guanine <=> GMP. GMP + Diphosphate <=> Guanine + 5-Phospho-alpha-D-ribose 1-diphosphate (R01229, EC 2.4.2.22, 2.4.2.8). Catalysed by hypoxanthine phosphoribosyltransferase: NT01EI_0768; xanthine phosphoribosyltransferase: NT01EI_0912.
- Xanthine <=> Xanthosine 5'-phosphate. Xanthosine 5'-phosphate + Diphosphate <=> Xanthine + 5-Phospho-alpha-D-ribose 1-diphosphate (R02142, EC 2.4.2.22, 2.4.2.8). Catalysed by hypoxanthine phosphoribosyltransferase: NT01EI_0768; xanthine phosphoribosyltransferase: NT01EI_0912.
- Xanthosine 5'-phosphate <=> Xanthosine. Xanthosine 5'-phosphate + H2O <=> Xanthosine + Orthophosphate (R02719, EC 3.1.3.5). Catalysed by 5'-nucleotidase: NT01EI_2912; 5'/3'-nucleotidase: NT01EI_3253; 5'-nucleotidase / UDP-sugar diphosphatase: NT01EI_1132.
- Xanthosine <=> Xanthine. Xanthosine + Orthophosphate <=> Xanthine + alpha-D-Ribose 1-phosphate (R02297, EC 2.4.2.1). Catalysed by purine-nucleoside phosphorylase: NT01EI_0565; purine/pyrimidine-nucleoside phosphorylase: NT01EI_1174.
- dGTP <=> dGMP. dGTP + H2O <=> dGMP + Diphosphate (R01855, EC 3.6.1.-). Catalysed by XTP/dITP diphosphohydrolase: NT01EI_0280.
- dGTP <=> Deoxyguanosine. dGTP + H2O <=> Deoxyguanosine + Triphosphate (R01856, EC 3.1.5.1). Catalysed by dGTPase: NT01EI_3100.
- Deoxyguanosine <=> dGMP. dGMP + H2O <=> Deoxyguanosine + Orthophosphate (R01968, EC 3.1.3.5, 3.1.3.89). Catalysed by 5'-nucleotidase: NT01EI_2912; 5'/3'-nucleotidase: NT01EI_3253; 5'-deoxynucleotidase: NT01EI_2688; 5'-nucleotidase / UDP-sugar diphosphatase: NT01EI_1132.
- Deoxyguanosine <=> Guanine. Deoxyguanosine + Orthophosphate <=> Guanine + 2-Deoxy-D-ribose 1-phosphate (R01969, EC 2.4.2.1). Catalysed by purine-nucleoside phosphorylase: NT01EI_0565.
- GTP <=> dGTP. GTP + Formate <=> dGTP + CO2 + H2O (R11633, EC 1.1.98.6). Catalysed by ribonucleoside-triphosphate reductase (formate): NT01EI_0487.
- Dihydrofolate <=> Folate. Dihydrofolate + NAD+ <=> Folate + NADH + H+ (R02235, EC 1.5.1.3). Catalysed by dihydrofolate reductase: NT01EI_0693.
- Folate <=> Tetrahydrofolate. Tetrahydrofolate + 2 NAD+ <=> Folate + 2 NADH + 2 H+ (R00937, EC 1.5.1.3). Catalysed by dihydrofolate reductase: NT01EI_0693.
- Tetrahydrofolate <=> 10-Formyltetrahydrofolate. 10-Formyltetrahydrofolate + H2O <=> Formate + Tetrahydrofolate (R00944, EC 3.5.1.10). Catalysed by formyltetrahydrofolate deformylase: NT01EI_1659.
- Folinic acid <=> 5,10-Methenyltetrahydrofolate. ATP + Folinic acid + H+ <=> ADP + Orthophosphate + 5,10-Methenyltetrahydrofolate (R02301, EC 6.3.3.2). Catalysed by 5-formyltetrahydrofolate cyclo-ligase: NT01EI_3361.
- Tetrahydrofolate <=> 10-Formyltetrahydrofolate. L-Methionyl-tRNA + 10-Formyltetrahydrofolate <=> Tetrahydrofolate + N-Formylmethionyl-tRNA (R03940, EC 2.1.2.9). Catalysed by methionyl-tRNA formyltransferase: NT01EI_3561.
- Tetrahydrofolate <=> 5,10-Methenyltetrahydrofolate. 5'-Phosphoribosylglycinamide + 5,10-Methenyltetrahydrofolate + H2O <=> 5'-Phosphoribosyl-N-formylglycinamide + Tetrahydrofolate (R04326, EC 2.1.2.2). Catalysed by phosphoribosylglycinamide formyltransferase 1: NT01EI_1190.
- Folate <=> Tetrahydrofolate. Tetrahydrofolate + 2 NADP+ <=> Folate + 2 NADPH + 2 H+ (R00940, EC 1.5.1.3). Catalysed by dihydrofolate reductase: NT01EI_0693.
- Dihydrofolate <=> Folate. Dihydrofolate + NADP+ <=> Folate + NADPH + H+ (R02236, EC 1.5.1.3). Catalysed by dihydrofolate reductase: NT01EI_0693.
- Hydrogen sulfide <=> Thiosulfate. Thiosulfate + Menaquinol <=> Sulfite + Hydrogen sulfide + Menaquinone (R10149, EC 1.8.5.5). Catalysed by thiosulfate reductase / polysulfide reductase chain A: NT01EI_1854; thiosulfate reductase electron transport protein: NT01EI_1855; thiosulfate reductase cytochrome b subunit: NT01EI_1856, NT01EI_3639.
- Thiosulfate <=> Sulfite. Thiosulfate + Cyanide ion <=> Sulfite + Thiocyanate (R01931, EC 2.8.1.1). Catalysed by thiosulfate/3-mercaptopyruvate sulfurtransferase: NT01EI_1838; thiosulfate sulfurtransferase: NT01EI_3682; thiosulfate sulfurtransferase: NT01EI_0883.
- P1,P4-Bis(5'-adenosyl)tetraphosphate <=> ADP. P1,P4-Bis(5'-adenosyl)tetraphosphate + H2O <=> 2 ADP (R00125, EC 3.6.1.41). Catalysed by bis(5'-nucleosyl)-tetraphosphatase (symmetrical): NT01EI_0694.
- AMP <=> Adenine. AMP + H2O <=> Adenine + D-Ribose 5-phosphate (R00182, EC 3.2.2.4). Catalysed by AMP nucleosidase: NT01EI_1822; pyrimidine/purine-5'-nucleotide nucleosidase: NT01EI_0825.
- Adenosine <=> Adenine. Adenosine + Orthophosphate <=> Adenine + alpha-D-Ribose 1-phosphate (R01561, EC 2.4.2.1). Catalysed by purine-nucleoside phosphorylase: NT01EI_0565; purine-nucleoside/S-methyl-5'-thioadenosine phosphorylase / adenosine deaminase: NT01EI_3206; purine/pyrimidine-nucleoside phosphorylase: NT01EI_1174.
- AMP <=> Adenine. AMP + Diphosphate <=> Adenine + 5-Phospho-alpha-D-ribose 1-diphosphate (R00190, EC 2.4.2.7). Catalysed by adenine phosphoribosyltransferase: NT01EI_1107, NT01EI_1898.
- ATP <=> AMP. ATP + H2O <=> AMP + Diphosphate (R00087, EC 3.6.1.9). Catalysed by nucleoside triphosphate diphosphatase: NT01EI_3024.
- ATP <=> 3',5'-Cyclic AMP. ATP <=> 3',5'-Cyclic AMP + Diphosphate (R00089, EC 4.6.1.1). Catalysed by adenylate cyclase, class 1: NT01EI_0111.
- 3',5'-Cyclic AMP <=> AMP. 3',5'-Cyclic AMP + H2O <=> AMP (R00191, EC 3.1.4.17, 3.1.4.53). Catalysed by 3',5'-cyclic-nucleotide phosphodiesterase: NT01EI_2884; 3',5'-cyclic-AMP phosphodiesterase: NT01EI_0200.
- dATP <=> dADP. dATP + Pyruvate <=> dADP + Phosphoenolpyruvate (R01138, EC 2.7.1.40). Catalysed by pyruvate kinase: NT01EI_1605, NT01EI_1846.
- dADP <=> dAMP. ATP + dAMP <=> ADP + dADP (R01547, EC 2.7.4.3). Catalysed by adenylate kinase: NT01EI_1123.
- dAMP <=> Deoxyadenosine. dAMP + H2O <=> Deoxyadenosine + Orthophosphate (R02088, EC 3.1.3.5, 3.1.3.89). Catalysed by 5'-nucleotidase: NT01EI_2912; 5'/3'-nucleotidase: NT01EI_3253; 5'-deoxynucleotidase: NT01EI_2688; 5'-nucleotidase / UDP-sugar diphosphatase: NT01EI_1132.
- Deoxyadenosine <=> Deoxyinosine. Deoxyadenosine + H2O <=> Deoxyinosine + Ammonia (R02556, EC 3.5.4.4). Catalysed by adenosine deaminase: NT01EI_2081.
- Deoxyadenosine <=> Adenine. Deoxyadenosine + Orthophosphate <=> Adenine + 2-Deoxy-D-ribose 1-phosphate (R02557, EC 2.4.2.1). Catalysed by purine-nucleoside phosphorylase: NT01EI_0565.
- ATP <=> dATP. ATP + Formate <=> dATP + CO2 + H2O (R11634, EC 1.1.98.6). Catalysed by ribonucleoside-triphosphate reductase (formate): NT01EI_0487.
- Dimethyl sulfide <=> Dimethyl sulfoxide. Dimethyl sulfide + Menaquinone + H2O <=> Dimethyl sulfoxide + Menaquinol (R09501, EC 1.8.5.3). Catalysed by anaerobic dimethyl sulfoxide reductase subunit A: NT01EI_2477; anaerobic dimethyl sulfoxide reductase subunit B: NT01EI_2476; anaerobic dimethyl sulfoxide reductase subunit C: NT01EI_2475.
- L-Methionine <=> L-Methionine S-oxide. L-Methionine + Thioredoxin disulfide + H2O <=> L-Methionine S-oxide + Thioredoxin (R02025, EC 1.8.4.14). Catalysed by L-methionine (R)-S-oxide reductase: NT01EI_1795.
- Cob(I)yrinate a,c diamide <=> Adenosyl cobyrinate a,c diamide. Cob(I)yrinate a,c diamide + ATP <=> Adenosyl cobyrinate a,c diamide + Triphosphate (R05220, EC 2.5.1.17). Catalysed by cob(I)alamin adenosyltransferase: NT01EI_1705.
- 1-(5'-Phosphoribosyl)-5-amino-4-imidazolecarboxamide <=> 5-Amino-4-imidazolecarboxyamide. 1-(5'-Phosphoribosyl)-5-amino-4-imidazolecarboxamide + Diphosphate <=> 5-Amino-4-imidazolecarboxyamide + 5-Phospho-alpha-D-ribose 1-diphosphate (R04378, EC 2.4.2.7). Catalysed by adenine phosphoribosyltransferase: NT01EI_1107, NT01EI_1898.
- IMP <=> Inosine. ATP + Inosine <=> ADP + IMP (R01131, EC 2.7.1.73). Catalysed by inosine kinase: NT01EI_1125.
- Hypoxanthine <=> Adenine. Adenine + H2O <=> Hypoxanthine + Ammonia (R01244, EC 3.5.4.2). Catalysed by adenine deaminase: NT01EI_3924.
- Hypoxanthine <=> Deoxyinosine. Deoxyinosine + Orthophosphate <=> Hypoxanthine + 2-Deoxy-D-ribose 1-phosphate (R02748, EC 2.4.2.1). Catalysed by purine-nucleoside phosphorylase: NT01EI_0565.
- IMP <=> Hypoxanthine. IMP + Diphosphate <=> Hypoxanthine + 5-Phospho-alpha-D-ribose 1-diphosphate (R01132, EC 2.4.2.8). Catalysed by hypoxanthine phosphoribosyltransferase: NT01EI_0768.
- IMP <=> GMP. IMP + Ammonia + NADP+ <=> GMP + NADPH + H+ (R01134, EC 1.7.1.7). Catalysed by GMP reductase: NT01EI_0750.
- Dimethylallyl diphosphate <=> tRNA containing 6-isopentenyladenosine. Dimethylallyl diphosphate + tRNA adenine <=> Diphosphate + tRNA containing 6-isopentenyladenosine (R01122, EC 2.5.1.75). Catalysed by tRNA dimethylallyltransferase: NT01EI_0408.
- 3-Methyl-2-oxobutanoic acid <=> L-Valine. L-Valine + Pyruvate <=> 3-Methyl-2-oxobutanoic acid + L-Alanine (R01215, EC 2.6.1.66). Catalysed by valine--pyruvate aminotransferase: NT01EI_0012; alanine-synthesizing transaminase: NT01EI_2687.
- 2-Oxobutanoate <=> Propanoyl-CoA. 2-Oxobutanoate + CoA <=> Propanoyl-CoA + Formate (R06987, EC 2.3.1.54). Catalysed by formate C-acetyltransferase: NT01EI_2463.
- D-Fructose 1-phosphate <=> Glycerone phosphate. D-Fructose 1-phosphate <=> Glycerone phosphate + D-Glyceraldehyde (R02568, EC 4.1.2.13). Catalysed by fructose-bisphosphate aldolase, class II: NT01EI_1760, NT01EI_3367.
- D-Fructose 1-phosphate <=> D-Fructose 1,6-bisphosphate. ATP + D-Fructose 1-phosphate <=> ADP + D-Fructose 1,6-bisphosphate (R13203, EC 2.7.1.56). Catalysed by 1-phosphofructokinase: NT01EI_2591.
- D-Mannose <=> D-Mannose 6-phosphate. Protein N(pi)-phospho-L-histidine + D-Mannose <=> Protein histidine + D-Mannose 6-phosphate (R02630, EC 2.7.1.191). Catalysed by mannose PTS system EIIAB component: NT01EI_1721; mannose PTS system EIIC component: NT01EI_1720; mannose PTS system EIID component: NT01EI_1719.
- D-Fructose <=> D-Fructose 1-phosphate. Protein N(pi)-phospho-L-histidine + D-Fructose <=> Protein histidine + D-Fructose 1-phosphate (R03232, EC 2.7.1.202). Catalysed by fructose PTS system EIIBC or EIIC component: NT01EI_2590.
- alpha-D-Glucose <=> beta-D-Glucose (R01602, EC 5.1.3.3). Catalysed by aldose 1-epimerase: NT01EI_2844.
- beta-D-Glucose <=> beta-D-Glucose 6-phosphate. ATP + beta-D-Glucose <=> ADP + beta-D-Glucose 6-phosphate (R01600, EC 2.7.1.2). Catalysed by glucokinase: NT01EI_1269.
- alpha-D-Glucose 6-phosphate <=> alpha-D-Glucose. Protein N(pi)-phospho-L-histidine + D-Glucose <=> Protein histidine + alpha-D-Glucose 6-phosphate (R02738, EC 2.7.1.199). Catalysed by sugar PTS system EIIA component: NT01EI_1242; glucose PTS system EIICB or EIICBA component: NT01EI_2361.
- CTP <=> CMP. CTP + H2O <=> CMP + Diphosphate (R00515, EC 3.6.1.65, 3.6.1.9, 3.6.1.-). Catalysed by nucleoside triphosphate diphosphatase: NT01EI_3024; nucleoside triphosphate pyrophosphatase: NT01EI_3488; (d)CTP diphosphatase: NT01EI_1652.
- CMP <=> Cytosine. CMP + H2O <=> Cytosine + D-Ribose 5-phosphate (R00510, EC 3.2.2.10). Catalysed by pyrimidine/purine-5'-nucleotide nucleosidase: NT01EI_0825.
